A KEGG organism pathway
Organism: Burkholderia glumae LMG 2196 = ATCC 33617 (Prokaryotes > Bacteria > Betaproteobacteria > Burkholderia)
The steps and any description are KEGG's general ones. This genome's genes are matched to them by orthology.
Only part of this genome's gene assignments is listed here.

Reactions:
  Daidzin => Daidzein. Daidzin + H2O <=> Daidzein + beta-D-Glucose (R13051, EC 3.2.1.21). Catalysed by beta-glucosidase: KS03_4006.
  Genistin => Genistein. Genistin + H2O <=> Genistein + beta-D-Glucose (R13052, EC 3.2.1.21). Catalysed by beta-glucosidase: KS03_4006.
  Isoquercitrin => Quercetin. Isoquercitrin + H2O <=> Quercetin + beta-D-Glucose (R13065, EC 3.2.1.21). Catalysed by beta-glucosidase: KS03_4006.
  Naringenin 7-O-beta-D-glucoside => Naringenin. Naringenin 7-O-beta-D-glucoside + H2O <=> Naringenin + beta-D-Glucose (R13081, EC 3.2.1.21). Catalysed by beta-glucosidase: KS03_4006.

The pathway described above: Degradation of flavonoids - Burkholderia glumae LMG 2196 = ATCC 33617
KEGG pathway bgu00946
Class: Metabolism > Biosynthesis of other secondary metabolites
